One subsystem of Lactobacillus salivarius strain 01M14315 (Tjmoutinho/Lactobacillus), a genome-scale metabolic model of Ligilactobacillus salivarius: 10 reactions and 6 genes.
The model file names no subsystems; reactions are grouped by the subsystem or pathway that their identifiers have in BiGG, VMH, KEGG or MetaCyc, so a group may be only a fragment of its pathway.

reaction | equation | compartment | EC | gene rule | PMID
5,10-methylenetetrahydrofolate:NADP+ oxidoreductase | NADP + 5-10-Methylenetetrahydrofolate <=> NADPH + 5-10-Methenyltetrahydrofolate | cytosol | 1.5.1.5 | 1624__SBML_DOTHSBML_DOT__peg_._356 and 1624__SBML_DOTHSBML_DOT__peg_._356 | -
5,10-Methenyltetrahydrofolate 5-hydrolase(decyclizing) | H2O + 5-10-Methenyltetrahydrofolate <=> H+ + 10-Formyltetrahydrofolate | cytosol | 3.5.4.9 | 1624__SBML_DOTHSBML_DOT__peg_._601 or (1624__SBML_DOTHSBML_DOT__peg_._356 and 1624__SBML_DOTHSBML_DOT__peg_._356) | -
Formate:tetrahydrofolate ligase (ADP-forming) | ATP + Formate + Tetrahydrofolate <=> ADP + Phosphate + 10-Formyltetrahydrofolate | cytosol | 6.3.4.3 | 1624__SBML_DOTHSBML_DOT__peg_._601 | -
rxn03005 | 2 H+ + Tetrahydrofolate + N-Formyl-GAR <=> H2O + 5-10-Methenyltetrahydrofolate + GAR | cytosol | 2.1.2.2 | 1624__SBML_DOTHSBML_DOT__peg_._491 | -
S-Aminomethyldihydrolipoylprotein:(6S)-tetrahydrofolate aminomethyltransferase (ammonia-forming) | H2O + 5-10-Methenyltetrahydrofolate <=> H+ + 5-Formyltetrahydrofolate | cytosol | 2.1.2.10 | 1624__SBML_DOTHSBML_DOT__peg_._491 | -
5-Formyltetrahydrofolate:L-glutamate N-formiminotransferase | L-Glutamate + 5-Formyltetrahydrofolate <=> H+ + Tetrahydrofolate + N-Formyl-L-glutamate | cytosol | 2.1.2.5 | 1624__SBML_DOTHSBML_DOT__peg_._435 | -
5,6,7,8-Tetrahydrofolate:NADP+ oxidoreductase | NADP + Tetrahydrofolate <=> NADPH + H+ + Dihydrofolate | cytosol | 1.5.1.3 | 1624__SBML_DOTHSBML_DOT__peg_._532 | -
Dihydrofolate:NADP+ oxidoreductase | NADP + Dihydrofolate <=> NADPH + H+ + Folate | cytosol | 1.5.1.3 | 1624__SBML_DOTHSBML_DOT__peg_._532 | -
5-Formyltetrahydrofolate cyclo-ligase (ADP-forming) | ATP + 5-Formyltetrahydrofolate => ADP + Phosphate + 5-10-Methenyltetrahydrofolate | cytosol | 6.3.3.2 | 1624__SBML_DOTHSBML_DOT__peg_._371 | -
5-methyltetrahydrofolate:NAD+ oxidoreductase | NADH + H+ + 5-10-Methylenetetrahydrofolate => NAD + 5-Methyltetrahydrofolate | cytosol | 1.5.1.20 | - | -

Subsystem: One carbon pool by folate